A KEGG organism pathway
Organism: Bacillus cereus AH820 (Prokaryotes > Bacteria > Bacilli > Bacillus)
Genes are placed on KEGG's reference pathway by orthology. The organism may not use every step.

## Reaction sequence 1
1. D-Glyceraldehyde 3-phosphate + Pyruvate <=> 1-Deoxy-D-xylulose 5-phosphate. Pyruvate + D-Glyceraldehyde 3-phosphate <=> 1-Deoxy-D-xylulose 5-phosphate + CO2 (R05636, EC 2.2.1.7). Catalysed by 1-deoxy-D-xylulose-5-phosphate synthase: dxs (BCAH820_4197).
2. 1-Deoxy-D-xylulose 5-phosphate => 2-C-Methyl-D-erythritol 4-phosphate. 2-C-Methyl-D-erythritol 4-phosphate + NADP+ <=> 1-Deoxy-D-xylulose 5-phosphate + NADPH + H+ (R05688, EC 1.1.1.267). Catalysed by 1-deoxy-D-xylulose-5-phosphate reductoisomerase: dxr1 (BCAH820_3379), dxr2 (BCAH820_3833).
3. 2-C-Methyl-D-erythritol 4-phosphate => 4-(Cytidine 5'-diphospho)-2-C-methyl-D-erythritol. 2-C-Methyl-D-erythritol 4-phosphate + CTP <=> 4-(Cytidine 5'-diphospho)-2-C-methyl-D-erythritol + Diphosphate (R05633, EC 2.7.7.60). Catalysed by 2-C-methyl-D-erythritol 4-phosphate cytidylyltransferase: ispD (BCAH820_0096).
4. 4-(Cytidine 5'-diphospho)-2-C-methyl-D-erythritol => 2-Phospho-4-(cytidine 5'-diphospho)-2-C-methyl-D-erythritol. 4-(Cytidine 5'-diphospho)-2-C-methyl-D-erythritol + ATP <=> 2-Phospho-4-(cytidine 5'-diphospho)-2-C-methyl-D-erythritol + ADP (R05634, EC 2.7.1.148). Catalysed by 4-diphosphocytidyl-2-C-methyl-D-erythritol kinase: ispE (BCAH820_0050).
5. 2-Phospho-4-(cytidine 5'-diphospho)-2-C-methyl-D-erythritol => 2-C-Methyl-D-erythritol 2,4-cyclodiphosphate. 2-Phospho-4-(cytidine 5'-diphospho)-2-C-methyl-D-erythritol <=> 2-C-Methyl-D-erythritol 2,4-cyclodiphosphate + CMP (R05637, EC 4.6.1.12). Catalysed by 2-C-methyl-D-erythritol 2,4-cyclodiphosphate synthase: ispF (BCAH820_0097).
6. 2-C-Methyl-D-erythritol 2,4-cyclodiphosphate => 1-Hydroxy-2-methyl-2-butenyl 4-diphosphate. 2-C-Methyl-D-erythritol 2,4-cyclodiphosphate + 2 Reduced ferredoxin <=> 1-Hydroxy-2-methyl-2-butenyl 4-diphosphate + H2O + 2 Oxidized ferredoxin (R08689, EC 1.17.7.1). Catalysed by (E)-4-hydroxy-3-methylbut-2-enyl-diphosphate synthase: gcpE (BCAH820_4300). Alternatively: 1-Hydroxy-2-methyl-2-butenyl 4-diphosphate + H2O + Oxidized flavodoxin <=> 2-C-Methyl-D-erythritol 2,4-cyclodiphosphate + Reduced flavodoxin (R10859, EC 1.17.7.3). Catalysed by (E)-4-hydroxy-3-methylbut-2-enyl-diphosphate synthase: gcpE.
7. 1-Hydroxy-2-methyl-2-butenyl 4-diphosphate => Isopentenyl diphosphate. 1-Hydroxy-2-methyl-2-butenyl 4-diphosphate + 2 Reduced ferredoxin + 2 H+ <=> Isopentenyl diphosphate + 2 Oxidized ferredoxin + H2O (R05884, EC 1.17.7.4). Catalysed by 4-hydroxy-3-methylbut-2-en-1-yl diphosphate reductase: lytB (BCAH820_4310).
8. Isopentenyl diphosphate <=> Dimethylallyl diphosphate (R01123, EC 5.3.3.2). Catalysed by isopentenyl-diphosphate Delta-isomerase: BCAH820_1593.

## Reaction sequence 2
1. Dimethylallyl diphosphate + Isopentenyl diphosphate => Geranyl diphosphate. Dimethylallyl diphosphate + Isopentenyl diphosphate <=> Diphosphate + Geranyl diphosphate (R01658, EC 2.5.1.1). Catalysed by geranylgeranyl diphosphate synthase, type II: ispA (BCAH820_4198).
2. Geranyl diphosphate + Isopentenyl diphosphate => trans,trans-Farnesyl diphosphate. Geranyl diphosphate + Isopentenyl diphosphate <=> Diphosphate + trans,trans-Farnesyl diphosphate (R02003, EC 2.5.1.10). Catalysed by geranylgeranyl diphosphate synthase, type II: ispA.
3. trans,trans-Farnesyl diphosphate + Isopentenyl diphosphate => Geranylgeranyl diphosphate. trans,trans-Farnesyl diphosphate + Isopentenyl diphosphate <=> Diphosphate + Geranylgeranyl diphosphate (R02061, EC 2.5.1.29). Catalysed by geranylgeranyl diphosphate synthase, type II: ispA.

## Further reactions
Acetyl-CoA <=> Acetoacetyl-CoA. 2 Acetyl-CoA <=> CoA + Acetoacetyl-CoA (R00238, EC 2.3.1.9). Catalysed by acetyl-CoA C-acetyltransferase: BCAH820_3638, BCAH820_4043, BCAH820_5437.
1-Hydroxy-2-methyl-2-butenyl 4-diphosphate => Dimethylallyl diphosphate. Dimethylallyl diphosphate + 2 Oxidized ferredoxin + H2O <=> 1-Hydroxy-2-methyl-2-butenyl 4-diphosphate + 2 Reduced ferredoxin + 2 H+ (R08210, EC 1.17.7.4). Catalysed by 4-hydroxy-3-methylbut-2-en-1-yl diphosphate reductase: lytB.
trans,trans-Farnesyl diphosphate => di-trans,poly-cis-Undecaprenyl diphosphate. trans,trans-Farnesyl diphosphate + 8 Isopentenyl diphosphate <=> di-trans,poly-cis-Undecaprenyl diphosphate + 8 Diphosphate (R06447, EC 2.5.1.31). Catalysed by undecaprenyl diphosphate synthase: uppS (BCAH820_3835).
trans,trans-Farnesyl diphosphate => all-trans-Heptaprenyl diphosphate. trans,trans-Farnesyl diphosphate + 4 Isopentenyl diphosphate <=> all-trans-Heptaprenyl diphosphate + 4 Diphosphate (R09247, EC 2.5.1.30). Catalysed by heptaprenyl diphosphate synthase component 1: BCAH820_1606; heptaprenyl diphosphate synthase component 2: hepT (BCAH820_1608).

## Compounds on the reference map, across all species
Pyruvate; Acetyl-CoA; D-Glyceraldehyde 3-phosphate; Isopentenyl diphosphate; Dimethylallyl diphosphate; Acetoacetyl-CoA; Geranyl diphosphate; Geranylgeranyl diphosphate; (S)-3-Hydroxy-3-methylglutaryl-CoA; (R)-Mevalonate; trans,trans-Farnesyl diphosphate; (R)-5-Phosphomevalonate; (2E,6E)-Farnesol; (R)-5-Diphosphomevalonate; all-trans-Hexaprenyl diphosphate; cis-1,4-Polyisoprene; 2-trans,6-trans-Farnesal; all-trans-Nonaprenyl diphosphate; all-trans-Octaprenyl diphosphate; all-trans-Heptaprenyl diphosphate; all-trans-Pentaprenyl diphosphate; Protein C-terminal S-farnesyl-L-cysteine; di-trans,poly-cis-Undecaprenyl diphosphate; Protein C-terminal S-farnesyl-L-cysteine methyl ester; Phytyl diphosphate; ditrans,polycis-Polyprenyl diphosphate; Polyprenol; 2-C-Methyl-D-erythritol 4-phosphate; 4-(Cytidine 5'-diphospho)-2-C-methyl-D-erythritol; 2-Phospho-4-(cytidine 5'-diphospho)-2-C-methyl-D-erythritol; 1-Deoxy-D-xylulose 5-phosphate; 2-C-Methyl-D-erythritol 2,4-cyclodiphosphate; 1-Hydroxy-2-methyl-2-butenyl 4-diphosphate; Isoprene; 2-cis,6-trans-Farnesyl diphosphate; all-trans-Decaprenyl diphosphate; trans,octacis-Decaprenyl diphosphate; Farnesylcysteine; 2-cis,6-cis-Farnesyl diphosphate; tritrans,heptacis-Undecaprenyl diphosphate; trans,polycis-Polyprenyl diphosphate; S-Farnesyl protein; trans,trans-Farnesyl phosphate; Isopentenyl phosphate; (R)-Mevalonate 3-phosphate; (R)-Mevalonate 3,5-bisphosphate; trans-Anhydromevalonate 5-phosphate

This pathway is Terpenoid backbone biosynthesis - Bacillus cereus AH820.
KEGG pathway bcu00900
Class: Metabolism > Metabolism of terpenoids and polyketides

Terpenoids, also known as isoprenoids, are a large class of natural products consisting of isoprene (C5) units. There are two biosynthetic pathways, the mevalonate pathway and the non-mevalonate pathway or the MEP/DOXP pathway, for the terpenoid building blocks: isopentenyl diphosphate (IPP) and dimethylallyl diphosphate (DMAPP). The action of prenyltransferases then generates higher-order building blocks: geranyl diphosphate (GPP), farsenyl diphosphate (FPP), and geranylgeranyl diphosphate (GGPP), which are the precursors of monoterpenoids (C10), sesquiterpenoids (C15), and diterpenoids (C20), respectively. Condensation of these building blocks gives rise to the precursors of sterols (C30) and carotenoids (C40). The MEP/DOXP pathway is absent in higher animals and fungi, but in green plants the MEP/DOXP and mevalonate pathways co-exist in separate cellular compartments. The MEP/DOXP pathway, operating in the plastids, is responsible for the formation of essential oil monoterpenes and linalyl acetate, some sesquiterpenes, diterpenes, and carotenoids and phytol. The mevalonate pathway, operating in the cytosol, gives rise to triterpenes, sterols, and most sesquiterpenes.

## Modules complete in this genome
C10-C20 isoprenoid biosynthesis, bacteria (M00364)
C5 isoprenoid biosynthesis, non-mevalonate pathway (M00096)

## Related pathways
Glycolysis / Gluconeogenesis; Ubiquinone and other terpenoid-quinone biosynthesis; Cysteine and methionine metabolism
